Cardiolipin Biosynthesis CL(i-12:0/14:0/i-18:0/i-24:0) (SMP0231223)

Organism: Homo sapiens
Category: Metabolite Pathway / Metabolic

Description:
Cardiolipin (CL) is an important component of the inner mitochondrial membrane where it constitutes about 20% of the total lipid composition. It is essential for the optimal function of numerous enzymes that are involved in mitochondrial energy metabolism (Wikipedia). Cardiolipin biosynthesis occurs mainly in the mitochondria, but there also exists an alternative synthesis route for CDP-diacylglycerol that takes place in the endoplasmic reticulum. This second route may supplement this pathway. All membrane-localized enzymes are coloured dark green in the image. First, dihydroxyacetone phosphate (or glycerone phosphate) from glycolysis is used by the cytosolic enzyme glycerol-3-phosphate dehydrogenase [NAD(+)] to synthesize sn-glycerol 3-phosphate. Second, the mitochondrial outer membrane enzyme glycerol-3-phosphate acyltransferase esterifies an acyl-group to the sn-1 position of sn-glycerol 3-phosphate to form 1-acyl-sn-glycerol 3-phosphate (lysophosphatidic acid or LPA). Third, the enzyme 1-acyl-sn-glycerol-3-phosphate acyltransferase converts LPA into phosphatidic acid (PA or 1,2-diacyl-sn-glycerol 3-phosphate) by esterifying an acyl-group to the sn-2 position of the glycerol backbone. PA is then transferred to the inner mitochondrial membrane to continue cardiolipin synthesis. Fourth, magnesium-dependent phosphatidate cytidylyltransferase catalyzes the conversion of PA into CDP-diacylglycerol. Fifth, CDP-diacylglycerol--glycerol-3-phosphate 3-phosphatidyltransferase synthesizes phosphatidylglycerophosphate (PGP). Sixth, phosphatidylglycerophosphatase and protein-tyrosine phosphatase dephosphorylates PGP to form phosphatidylglycerol (PG). Last, cardiolipin synthase catalyzes the synthesis of cardiolipin by transferring a phosphatidyl group from a second CDP-diacylglycerol to PG. It requires a divalent metal cation cofactor.

Proteins:
Glycerol-3-phosphate dehydrogenase [NAD(+)], cytoplasmic (GPD1, P21695); 1-Acyl-sn-glycerol-3-phosphate acyltransferase epsilon (AGPAT5, Q9NUQ2); Phosphatidate cytidylyltransferase 2 (CDS2, O95674); CDP-diacylglycerol--glycerol-3-phosphate 3-phosphatidyltransferase, mitochondrial (PGS1, Q32NB8); Phosphatidylglycerophosphatase and protein-tyrosine phosphatase 1 (PTPMT1, Q8WUK0); Cardiolipin synthase (CRLS1, Q9UJA2); Glycerol-3-phosphate acyltransferase

Genes in the diagram:
GPAM

Metabolites:
CDP-DG(i-18:0/i-24:0); Coenzyme A; Cytidine monophosphate; Cytidine triphosphate; Dihydroxyacetone phosphate; Glycerol 3-phosphate; Hydrogen Ion; Isododecanoyl-CoA; LysoPA(i-12:0/0:0); NAD; NADH; PG(16:0/16:0); Phosphate; Pyrophosphate; Tetradecanoyl-CoA ; Water

Reactions among these elements:
1. Dihydroxyacetone phosphate + NADH => Glycerol 3-phosphate + NAD; catalysed by Glycerol-3-phosphate dehydrogenase [NAD(+)], cytoplasmic (GPD1)
2. Isododecanoyl-CoA + Glycerol 3-phosphate => Coenzyme A + LysoPA(i-12:0/0:0); catalysed by Glycerol-3-phosphate acyltransferase (GPAM)

References:
PMID 16678169, PMID 21173190, PMID 22409430, PMID 18238778, PMID 16460752, PMID 24549054, PMID 7772607, PMID 14702039, PMID 17974005